Pathway: Arginine and proline metabolism - Taylorella equigenitalis MCE9
KEGG pathway teq00330
Organism: Taylorella equigenitalis MCE9 (Prokaryotes > Bacteria > Betaproteobacteria > Taylorella)
Projected from a reference pathway through KEGG orthologs, so not all of it need apply to this organism.
Only part of this genome's gene assignments is listed here.
Class: Metabolism > Amino acid metabolism

## Proline degradation, proline => glutamate (module M00970, complete in this genome)
(1) L-Proline => (S)-1-Pyrroline-5-carboxylate. L-Proline + Quinone <=> (S)-1-Pyrroline-5-carboxylate + Hydroquinone (R01253, EC 1.5.5.2). Catalysed by RHH-type transcriptional regulator, proline utilization regulon repressor / proline dehydrogenase / delta 1-pyrroline-5-carboxylate dehydrogenase: TEQUI_0994.
(2) (S)-1-Pyrroline-5-carboxylate <=> L-Glutamate 5-semialdehyde. L-Glutamate 5-semialdehyde <=> (S)-1-Pyrroline-5-carboxylate + H2O (R03314). Non-enzymatic.
(3) L-Glutamate 5-semialdehyde => L-Glutamate. L-Glutamate 5-semialdehyde + NADP+ + H2O <=> L-Glutamate + NADPH + H+ (R13148, EC 1.2.1.88). Catalysed by RHH-type transcriptional regulator, proline utilization regulon repressor / proline dehydrogenase / delta 1-pyrroline-5-carboxylate dehydrogenase: TEQUI_0994.

## Polyamine biosynthesis, arginine => agmatine => putrescine => spermidine (module M00133, partly present)
(1) L-Arginine => Agmatine. L-Arginine <=> Agmatine + CO2 (R00566, EC 4.1.1.19). Catalysed by arginine decarboxylase: TEQUI_0456.
(2) Agmatine => Putrescine. Reaction R01157.
(3) New starting compound: S-Adenosyl-L-methionine => S-Adenosylmethioninamine. Reaction R00178.
(4) S-Adenosylmethioninamine + Putrescine => Spermidine. S-Adenosylmethioninamine + Putrescine <=> 5'-Methylthioadenosine + Spermidine (R01920, EC 2.5.1.16). Catalysed by spermidine synthase: TEQUI_1436.

## Further reactions
  (S)-1-Pyrroline-5-carboxylate <=> L-Proline. L-Proline + NADP+ <=> (S)-1-Pyrroline-5-carboxylate + NADPH + H+ (R01251, EC 1.5.1.2). Catalysed by pyrroline-5-carboxylate reductase: TEQUI_1377.
  (S)-1-Pyrroline-5-carboxylate <=> L-Proline. L-Proline + NAD+ <=> (S)-1-Pyrroline-5-carboxylate + NADH + H+ (R01248, EC 1.5.1.2). Catalysed by pyrroline-5-carboxylate reductase: TEQUI_1377.
  L-Arginine => L-Ornithine. L-Arginine + H2O <=> L-Ornithine + Urea (R00551, EC 3.5.3.1). Catalysed by arginase: TEQUI_0603.
  L-Glutamate 5-semialdehyde => L-Glutamate. L-Glutamate 5-semialdehyde + NAD+ + H2O <=> L-Glutamate + NADH + H+ (R00245, EC 1.2.1.88). Catalysed by RHH-type transcriptional regulator, proline utilization regulon repressor / proline dehydrogenase / delta 1-pyrroline-5-carboxylate dehydrogenase: TEQUI_0994.
  (S)-1-Pyrroline-5-carboxylate => L-Glutamate. (S)-1-Pyrroline-5-carboxylate + NAD+ + 2 H2O <=> L-Glutamate + NADH + H+ (R00707, EC 1.2.1.88). Catalysed by RHH-type transcriptional regulator, proline utilization regulon repressor / proline dehydrogenase / delta 1-pyrroline-5-carboxylate dehydrogenase: TEQUI_0994.
  L-1-Pyrroline-3-hydroxy-5-carboxylate => Hydroxyproline. Hydroxyproline + NAD+ <=> L-1-Pyrroline-3-hydroxy-5-carboxylate + NADH + H+ (R03291, EC 1.5.1.2). Catalysed by pyrroline-5-carboxylate reductase: TEQUI_1377.
  L-1-Pyrroline-3-hydroxy-5-carboxylate => Hydroxyproline. Hydroxyproline + NADP+ <=> L-1-Pyrroline-3-hydroxy-5-carboxylate + NADPH + H+ (R03293, EC 1.5.1.2). Catalysed by pyrroline-5-carboxylate reductase: TEQUI_1377.
  L-4-Hydroxyglutamate semialdehyde => L-erythro-4-Hydroxyglutamate. L-erythro-4-Hydroxyglutamate + NADH + H+ <=> L-4-Hydroxyglutamate semialdehyde + NAD+ + H2O (R05051, EC 1.2.1.88). Catalysed by RHH-type transcriptional regulator, proline utilization regulon repressor / proline dehydrogenase / delta 1-pyrroline-5-carboxylate dehydrogenase: TEQUI_0994.
  L-erythro-4-Hydroxyglutamate => (4R)-4-Hydroxy-2-oxoglutarate. D-Aspartate + (4R)-4-Hydroxy-2-oxoglutarate <=> Oxaloacetate + L-erythro-4-Hydroxyglutamate (R05053, EC 2.6.1.21). Catalysed by D-alanine transaminase: TEQUI_0685.
  L-1-Pyrroline-3-hydroxy-5-carboxylate => L-erythro-4-Hydroxyglutamate. L-1-Pyrroline-3-hydroxy-5-carboxylate + NAD+ + 2 H2O <=> L-erythro-4-Hydroxyglutamate + NADH + H+ (R04444, EC 1.2.1.88). Catalysed by RHH-type transcriptional regulator, proline utilization regulon repressor / proline dehydrogenase / delta 1-pyrroline-5-carboxylate dehydrogenase: TEQUI_0994.
  L-1-Pyrroline-3-hydroxy-5-carboxylate => L-erythro-4-Hydroxyglutamate. L-1-Pyrroline-3-hydroxy-5-carboxylate + NADP+ + 2 H2O <=> L-erythro-4-Hydroxyglutamate + NADPH + H+ (R04445, EC 1.2.1.88). Catalysed by RHH-type transcriptional regulator, proline utilization regulon repressor / proline dehydrogenase / delta 1-pyrroline-5-carboxylate dehydrogenase: TEQUI_0994.
  L-Ornithine <=> L-Proline. L-Ornithine <=> L-Proline + Ammonia (R00671, EC 4.3.1.12). Catalysed by ornithine cyclodeaminase: TEQUI_1395.

## Modules complete in this genome
  Proline degradation, proline => glutamate (M00970)
